Sulfur cycle - Mycolicibacterium rufum
KEGG pathway mrf01320
Organism: Mycolicibacterium rufum (Prokaryotes > Bacteria > Actinomycetota > Mycolicibacterium)
The steps and any description are KEGG's general ones. This genome's genes are matched to them by orthology.
Class: Pathway map

Sulfur is one of the six most common chemical elements CHNOPS that constitute living organisms. This map shows a biogeochemical cycle of sulfur compounds and how different microorganisms are responsible for chemical transformations under different environments including atmospheric, hydrospheric and lithospheric environments. Details of chemical reactions and responsible enzymes are shown in map00920 for Sulfur metabolism. Here chemical transformations are represented by KEGG modules, including sulfur reduction from elemental sulfur to hydrogen sulfide by sulfur-reducing bacteria and archaea, sulfide oxidation from hydrogen sulfide to elemental sulfur by sulfur-oxidizing phototrophs, sulfur oxidataion from thiosulfate to sulfate by sulfur-oxidizing chemotrophs, dissimilatory sulfate reduction by sulfate-reducing bacteria and archaea, and assimilatory sulfate reduction by both prokaryotes and eukaryotes excluding animals.

## Assimilatory sulfate reduction, sulfate => H2S (module M00176, complete in this genome)
1. Sulfate => Adenylyl sulfate. ATP + Sulfate <=> Diphosphate + Adenylyl sulfate (R00529, EC 2.7.7.4). Catalysed by bifunctional enzyme CysN/CysC: cysC (MJO55_01715), cysN (MJO55_19850); sulfate adenylyltransferase subunit 2: cysD (MJO55_01720), cysD (MJO55_19855).
2. Adenylyl sulfate => 3'-Phosphoadenylyl sulfate. ATP + Adenylyl sulfate <=> ADP + 3'-Phosphoadenylyl sulfate (R00509, EC 2.7.1.25). Catalysed by bifunctional enzyme CysN/CysC: cysC, cysN.
3. 3'-Phosphoadenylyl sulfate => Sulfite. Thioredoxin + 3'-Phosphoadenylyl sulfate <=> Thioredoxin disulfide + Sulfite + Adenosine 3',5'-bisphosphate (R02021, EC 1.8.4.8). Catalysed by phosphoadenosine phosphosulfate reductase: MJO55_17470.
4. Sulfite => Hydrogen sulfide. Hydrogen sulfide + 3 NADP+ + 3 H2O <=> Sulfite + 3 NADPH + 3 H+ (R00858, EC 1.8.1.2). Catalysed by sulfite reductase (NADPH) flavoprotein alpha-component: MJO55_16250. Alternatively: Hydrogen sulfide + 6 Oxidized ferredoxin + 3 H2O <=> Sulfite + 6 Reduced ferredoxin + 6 H+ (R00859, EC 1.8.7.1). Catalysed by sulfite reductase (ferredoxin): MJO55_17465.

## Further reactions
Hydrogen sulfide => L-Cysteine. O-Acetyl-L-serine + Hydrogen sulfide <=> L-Cysteine + Acetate (R00897, EC 2.5.1.47). Catalysed by cysteine synthase: MJO55_24840.

## Modules complete in this genome
Assimilatory sulfate reduction, sulfate => H2S (M00176)
